One subsystem of ER (cumbof/muODE), a genome-scale metabolic model of an organism or community that the file does not name: 5 reactions and 3 genes.

reaction | equation | compartment | EC | gene rule | PMID
D-fructose-1,6-bisphosphate D-glyceraldehyde-3-phosphate-lyase (glycerone-phosphate-forming) | D-fructose-1,6-bisphosphate <-> Glycerone-phosphate + Glyceraldehyde3-phosphate | cytosol | 4.1.2.13 | CP001107_1_608 | -
Sedoheptulose 1,7-bisphosphate D-glyceraldehyde-3-phosphate-lyase | Sedoheptulose 1,7-bisphosphate <-> Glycerone-phosphate + D-Erythrose4-phosphate | cytosol | 4.1.2.13 | CP001107_1_608 | -
D-Fructose 1-phosphate D-glyceraldehyde-3-phosphate-lyase | D-fructose-1-phosphate <-> Glycerone-phosphate + D-Glyceraldehyde | cytosol | 4.1.2.13 | CP001107_1_608 | -
beta-D-fructose-1,6-bisphosphate D-glyceraldehyde-3-phosphate-lyase (glycerone-phosphate-forming) | 1,6-di-O-phosphonato-beta-D-fructofuranose <-> Glycerone-phosphate + Glyceraldehyde3-phosphate | cytosol | 4.1.2.13 | CP001107_1_608 | -
ATP:Sedoheptulose 7-phosphate 1-phosphotransferase | ATP + Sedoheptulose7-phosphate -> H+ + ADP + Sedoheptulose 1,7-bisphosphate | cytosol | 2.7.1.11 | CP001107_1_289 or CP001107_1_914 | -

Subsystem: sedoheptulose bisphosphate bypass